2702.108 (emmamglass/bacterialvaginosis_interactions): Sphingolipid metabolism
Organism: Gardnerella vaginalis
5 reactions and 2 genes.
The model file names no subsystems; reactions are grouped by the subsystem or pathway that their identifiers have in BiGG, VMH, KEGG or MetaCyc, so a group may be only a fragment of its pathway.
Gene identifiers with a prefix, such as bbf:BBB_0459, appear to be sequence matches in KEGG and can belong to other species.

- LacCer + H2O <=> alpha-D-Galactose + Glucocerebroside in the cytosol. R06099 (EC 3.2.1.23), encoded by bbf:BBB_0459.
- Sulfatide + H2O <=> Cerebroside + Sulfate + H+ in the cytosol. Sulfatide sulfohydrolase (EC 3.1.6.1, 3.1.6.8), encoded by vir:X953_15095.
- Sphinganine + ATP <=> Sphinganine 1-phosphate + ADP + H+ in the cytosol. ATP:sphinganine 1-phosphotransferase (EC 2.7.1.91), no gene assigned.
- L-Serine + H+ + Palmitoyl-CoA <=> 3-Dehydrosphinganine + CoA + CO2 in the cytosol. 3-oxosphinganine synthetase (EC 2.3.1.50), no gene assigned.
- NADP + Sphinganine <=> NADPH + H+ + 3-Dehydrosphinganine in the cytosol. D-3-Oxosphinganine Reductase (EC 1.1.1.102), no gene assigned.

Genes: bbf:BBB_0459, vir:X953_15095